Fatty acid synthesis in Enterococcus faecalis CH570
Subsystem of AGORA2 Enterococcus faecalis CH570, a genome-scale metabolic model of Enterococcus faecalis CH570, version 2.01. It holds 109 reactions and 6 genes.

reaction | equation | compartment | EC | gene rule | PMID
3OAS2M3: 2-methylpropionyl-ACPmalonyl-[acyl-carrier-protein] C-acyltransferase (decarboxylating) | 2-methylpropionyl-ACP,isobutyryl-ACP + H+ + Malonyl-[acyl-carrier protein] -> 4-methyl-3-oxo-pentanoyl-ACP + acyl carrier protein + CO2 | cytosol | 2.3.1.41 | UM5_RS17650 and (UM5_RS06170 or UM5_RS17625) | -
3OAR4M5: 4-methyl-3-oxo-pentanoyl-ACPNADP+ oxidoreductase | 4-methyl-3-oxo-pentanoyl-ACP + H+ + NADPH <-> 4-methyl-3-hydroxy-pentanoyl-ACP + NADP+ | cytosol | 1.1.1.100 | UM5_RS17630 | -
3OAS3M4: 3-methylbutanoyl-ACPmalonyl-[acyl-carrier-protein] C-acyltransferase (decarboxylating) | 3-methylbutanoyl-ACP,isovaleryl-ACP + H+ + Malonyl-[acyl-carrier protein] -> 5-methyl-3-oxo-hexanoyl-ACP + acyl carrier protein + CO2 | cytosol | 2.3.1.41 | (UM5_RS06170 or UM5_RS17625) and UM5_RS17650 | -
3OAR5M6: 5-methyl-3-oxo-hexanoyl-ACPNADP+ oxidoreductase | 5-methyl-3-oxo-hexanoyl-ACP + H+ + NADPH <-> 5-methyl-3-hydroxy-hexanoyl-ACP + NADP+ | cytosol | 1.1.1.100 | UM5_RS17630 | -
3HAD5M6: 5-methyl-3-hydroxy-hexanoyl-ACP hydro-lyase | 5-methyl-3-hydroxy-hexanoyl-ACP -> 5-methyl-trans-hex-2-enoyl-ACP + H2O | cytosol | 4.2.1.59 | - | -
EAR5M6x: 5-methyl-trans-hex-2-enoyl-ACPNAD+ oxidoreductase (A-specific) | 5-methyl-trans-hex-2-enoyl-ACP + H+ + NADH -> 5-methyl-hexanoyl-ACP + NAD+ | cytosol | 1.3.1.9 | UM5_RS06165 | -
3OAS5M6: 5-methyl-hexanoyl-ACPmalonyl-[acyl-carrier-protein] C-acyltransferase (decarboxylating) | 5-methyl-hexanoyl-ACP + H+ + Malonyl-[acyl-carrier protein] -> 7-methyl-3-oxo-octanoyl-ACP + acyl carrier protein + CO2 | cytosol | 2.3.1.41 | UM5_RS17650 and (UM5_RS06170 or UM5_RS17625) | -
3OAR7M8: 7-methyl-3-oxo-octanoyl-ACPNADP+ oxidoreductase | 7-methyl-3-oxo-octanoyl-ACP + H+ + NADPH <-> 7-methyl-3-hydroxy-octanoyl-ACP + NADP+ | cytosol | 1.1.1.100 | UM5_RS17630 | -
3HAD7M8: 7-methyl-3-hydroxy-octanoyl-ACP hydro-lyase | 7-methyl-3-hydroxy-octanoyl-ACP -> 7-methyl-trans-oct-2-enoyl-ACP + H2O | cytosol | 4.2.1.59 | - | -
EAR7M8x: 7-methyl-trans-oct-2-enoyl-ACPNAD+ oxidoreductase (A-specific) | 7-methyl-trans-oct-2-enoyl-ACP + H+ + NADH -> 7-methyl-octanoyl-ACP + NAD+ | cytosol | 1.3.1.9 | UM5_RS06165 | -
3OAS7M8: 7-methyl-octanoyl-ACPmalonyl-[acyl-carrier-protein] C-acyltransferase (decarboxylating) | 7-methyl-octanoyl-ACP + H+ + Malonyl-[acyl-carrier protein] -> 9-methyl-3-oxo-decanoyl-ACP + acyl carrier protein + CO2 | cytosol | 2.3.1.41 | UM5_RS17650 and (UM5_RS06170 or UM5_RS17625) | -
3OAR9M10: 9-methyl-3-oxo-decanoyl-ACPNADP+ oxidoreductase | 9-methyl-3-oxo-decanoyl-ACP + H+ + NADPH <-> 9-methyl-3-hydroxy-decanoyl-ACP + NADP+ | cytosol | 1.1.1.100 | UM5_RS17630 | -
3HAD9M10: 9-methyl-3-hydroxy-decanoyl-ACP hydro-lyase | 9-methyl-3-hydroxy-decanoyl-ACP -> 9-methyl-trans-dec-2-enoyl-ACP + H2O | cytosol | 4.2.1.59 | - | -
EAR9M10x: 9-methyl-trans-dec-2-enoyl-ACPNAD+ oxidoreductase (A-specific) | 9-methyl-trans-dec-2-enoyl-ACP + H+ + NADH -> 9-methyl-decanoyl-ACP + NAD+ | cytosol | 1.3.1.9 | UM5_RS06165 | -
3OAS9M10: 9-methyl-decanoyl-ACPmalonyl-[acyl-carrier-protein] C-acyltransferase (decarboxylating) | 9-methyl-decanoyl-ACP + H+ + Malonyl-[acyl-carrier protein] -> 11-methyl-3-oxo-dodecanoyl-ACP + acyl carrier protein + CO2 | cytosol | 2.3.1.41 | UM5_RS17650 and (UM5_RS06170 or UM5_RS17625) | -
3OAR11M12: 11-methyl-3-oxo-dodecanoyl-ACPNADP+ oxidoreductase | 11-methyl-3-oxo-dodecanoyl-ACP + H+ + NADPH <-> 11-methyl-3-hydroxy-dodecanoyl-ACP + NADP+ | cytosol | 1.1.1.100 | UM5_RS17630 | -
3HAD11M12: 11-methyl-3-hydroxy-dodecanoyl-ACP hydro-lyase | 11-methyl-3-hydroxy-dodecanoyl-ACP -> 11-methyl-trans-dodec-2-enoyl-ACP + H2O | cytosol | 4.2.1.59 | - | -
EAR11M12x: 11-methyl-trans-dodec-2-enoyl-ACPNAD+ oxidoreductase (A-specific) | 11-methyl-trans-dodec-2-enoyl-ACP + H+ + NADH -> 11-methyl-dodecanoyl-ACP + NAD+ | cytosol | 1.3.1.9 | UM5_RS06165 | -
3OAS11M12: 11-methyl-dodecanoyl-ACPmalonyl-[acyl-carrier-protein] C-acyltransferase (decarboxylating) | 11-methyl-dodecanoyl-ACP + H+ + Malonyl-[acyl-carrier protein] -> 13-methyl-3-oxo-tetra-decanoyl-ACP + acyl carrier protein + CO2 | cytosol | 2.3.1.41 | (UM5_RS06170 or UM5_RS17625) and UM5_RS17650 | -
3OAR13M14: 13-methyl-3-oxo-tetra-decanoyl-ACPNADP+ oxidoreductase | 13-methyl-3-oxo-tetra-decanoyl-ACP + H+ + NADPH <-> 13-methyl-3-hydroxy-tetra-decanoyl-ACP + NADP+ | cytosol | 1.1.1.100 | UM5_RS17630 | -
3HAD13M14: 13-methyl-3-hydroxy-tetra-decanoyl-ACP hydro-lyase | 13-methyl-3-hydroxy-tetra-decanoyl-ACP -> 13-methyl-trans-tetra-dec-2-enoyl-ACP + H2O | cytosol | 4.2.1.59 | - | -
EAR13M14x: 13-methyl-trans-tetra-dec-2-enoyl-ACPNAD+ oxidoreductase (A-specific) | 13-methyl-trans-tetra-dec-2-enoyl-ACP + H+ + NADH -> 13-methyl-tetra-decanoyl-ACP + NAD+ | cytosol | 1.3.1.9 | UM5_RS06165 | -
3OAS13M14: 13-methyl-tetra-decanoyl-ACPmalonyl-[acyl-carrier-protein] C-acyltransferase (decarboxylating) | 13-methyl-tetra-decanoyl-ACP + H+ + Malonyl-[acyl-carrier protein] -> 15-methyl-3-oxo-hexa-decanoyl-ACP + acyl carrier protein + CO2 | cytosol | 2.3.1.41 | (UM5_RS17625 or UM5_RS06170) and UM5_RS17650 | -
3OAR15M16: 15-methyl-3-oxo-hexa-decanoyl-ACPNADP+ oxidoreductase | 15-methyl-3-oxo-hexa-decanoyl-ACP + H+ + NADPH <-> 15-methyl-3-hydroxy-hexa-decanoyl-ACP + NADP+ | cytosol | 1.1.1.100 | UM5_RS17630 | -
3HAD15M16: 15-methyl-3-hydroxy-hexa-decanoyl-ACP hydro-lyase | 15-methyl-3-hydroxy-hexa-decanoyl-ACP -> 15-methyl-trans-hexa-dec-2-enoyl-ACP + H2O | cytosol | 4.2.1.59 | - | -
EAR15M16x: 15-methyl-trans-hexa-dec-2-enoyl-ACPNAD+ oxidoreductase (A-specific) | 15-methyl-trans-hexa-dec-2-enoyl-ACP + H+ + NADH -> 15-methyl-hexa-decanoyl-ACP + NAD+ | cytosol | 1.3.1.9 | UM5_RS06165 | -
3OAS4M3O6: 4-methyl-3-oxo-hexanoyl-ACPmalonyl-[acyl-carrier-protein] C-acyltransferase (decarboxylating) | 2-methylbutanoyl-ACP,2-methylbutyryl-ACP + H+ + Malonyl-[acyl-carrier protein] -> 4-methyl-3-oxo-hexanoyl-ACP + acyl carrier protein + CO2 | cytosol | 2.3.1.41 | UM5_RS17650 and (UM5_RS06170 or UM5_RS17625) | -
3OAR4M6: 4-methyl-3-oxo-hexanoyl-ACPNADP+ oxidoreductase | 4-methyl-3-oxo-hexanoyl-ACP + H+ + NADPH <-> 4-methyl-3-hydroxy-hexanoyl-ACP + NADP+ | cytosol | 1.1.1.100 | UM5_RS17630 | -
3HAD4M6: 4-methyl-3-hydroxy-hexanoyl-ACP hydro-lyase | 4-methyl-3-hydroxy-hexanoyl-ACP -> 4-methyl-trans-hex-2-enoyl-ACP + H2O | cytosol | 4.2.1.59 | - | -
EAR4M6x: 4-methyl-trans-hex-2-enoyl-ACPNAD+ oxidoreductase (A-specific) | 4-methyl-trans-hex-2-enoyl-ACP + H+ + NADH -> 4-methyl-hexanoyl-ACP + NAD+ | cytosol | 1.3.1.9 | UM5_RS06165 | -
3OAS4M6: 4-methyl-hexanoyl-ACPmalonyl-[acyl-carrier-protein] C-acyltransferase (decarboxylating) | 4-methyl-hexanoyl-ACP + H+ + Malonyl-[acyl-carrier protein] -> 6-methyl-3-oxo-octanoyl-ACP + acyl carrier protein + CO2 | cytosol | 2.3.1.41 | UM5_RS17650 and (UM5_RS17625 or UM5_RS06170) | -
3OAR6M8: 6-methyl-3-oxo-octanoyl-ACPNADP+ oxidoreductase | 6-methyl-3-oxo-octanoyl-ACP + H+ + NADPH <-> 6-methyl-3-hydroxy-octanoyl-ACP + NADP+ | cytosol | 1.1.1.100 | UM5_RS17630 | -
3HAD6M8: 6-methyl-3-hydroxy-octanoyl-ACP hydro-lyase | 6-methyl-3-hydroxy-octanoyl-ACP -> 6-methyl-trans-oct-2-enoyl-ACP + H2O | cytosol | 4.2.1.59 | - | -
EAR6M8x: 6-methyl-trans-oct-2-enoyl-ACPNAD+ oxidoreductase (A-specific) | 6-methyl-trans-oct-2-enoyl-ACP + H+ + NADH -> 6-methyl-octanoyl-ACP + NAD+ | cytosol | 1.3.1.9 | UM5_RS06165 | -
3OAS6M8: 6-methyl-octanoyl-ACPmalonyl-[acyl-carrier-protein] C-acyltransferase (decarboxylating) | 6-methyl-octanoyl-ACP + H+ + Malonyl-[acyl-carrier protein] -> 8-methyl-3-oxo-decanoyl-ACP + acyl carrier protein + CO2 | cytosol | 2.3.1.41 | (UM5_RS17625 or UM5_RS06170) and UM5_RS17650 | -
3OAR8M10: 8-methyl-3-oxo-decanoyl-ACPNADP+ oxidoreductase | 8-methyl-3-oxo-decanoyl-ACP + H+ + NADPH <-> 8-methyl-3-hydroxy-decanoyl-ACP + NADP+ | cytosol | 1.1.1.100 | UM5_RS17630 | -
3HAD8M10: 8-methyl-3-hydroxy-decanoyl-ACP hydro-lyase | 8-methyl-3-hydroxy-decanoyl-ACP -> 8-methyl-trans-dec-2-enoyl-ACP + H2O | cytosol | 4.2.1.59 | - | -
EAR8M10x: 8-methyl-trans-dec-2-enoyl-ACPNAD+ oxidoreductase (A-specific) | 8-methyl-trans-dec-2-enoyl-ACP + H+ + NADH -> 8-methyl-decanoyl-ACP + NAD+ | cytosol | 1.3.1.9 | UM5_RS06165 | -
3OAS8M10: 8-methyl-decanoyl-ACPmalonyl-[acyl-carrier-protein] C-acyltransferase (decarboxylating) | 8-methyl-decanoyl-ACP + H+ + Malonyl-[acyl-carrier protein] -> 10-methyl-3-oxo-dodecanoyl-ACP + acyl carrier protein + CO2 | cytosol | 2.3.1.41 | UM5_RS17650 and (UM5_RS17625 or UM5_RS06170) | -
3OAR10M12: 10-methyl-3-oxo-dodecanoyl-ACPNADP+ oxidoreductase | 10-methyl-3-oxo-dodecanoyl-ACP + H+ + NADPH <-> 10-methyl-3-hydroxy-dodecanoyl-ACP + NADP+ | cytosol | 1.1.1.100 | UM5_RS17630 | -
3HAD10M12: 10-methyl-3-hydroxy-dodecanoyl-ACP hydro-lyase | 10-methyl-3-hydroxy-dodecanoyl-ACP -> 10-methyl-trans-dodec-2-enoyl-ACP + H2O | cytosol | 4.2.1.59 | - | -
EAR10M12x: 10-methyl-trans-dodec-2-enoyl-ACPNAD+ oxidoreductase (A-specific) | 10-methyl-trans-dodec-2-enoyl-ACP + H+ + NADH -> 10-methyl-dodecanoyl-ACP + NAD+ | cytosol | 1.3.1.9 | UM5_RS06165 | -
3OAS10M12: 10-methyl-dodecanoyl-ACPmalonyl-[acyl-carrier-protein] C-acyltransferase (decarboxylating) | 10-methyl-dodecanoyl-ACP + H+ + Malonyl-[acyl-carrier protein] -> 12-methyl-3-oxo-tetra-decanoyl-ACP + acyl carrier protein + CO2 | cytosol | 2.3.1.41 | (UM5_RS06170 or UM5_RS17625) and UM5_RS17650 | -
3OAR12M14: 12-methyl-3-oxo-tetra-decanoyl-ACPNADP+ oxidoreductase | 12-methyl-3-oxo-tetra-decanoyl-ACP + H+ + NADPH <-> 12-methyl-3-hydroxy-tetra-decanoyl-ACP + NADP+ | cytosol | 1.1.1.100 | UM5_RS17630 | -
3HAD12M14: 12-methyl-3-hydroxy-tetra-decanoyl-ACP hydro-lyase | 12-methyl-3-hydroxy-tetra-decanoyl-ACP -> 12-methyl-trans-tetra-dec-2-enoyl-ACP + H2O | cytosol | 4.2.1.59 | - | -
EAR12M14x: 12-methyl-trans-tetra-dec-2-enoyl-ACPNAD+ oxidoreductase (A-specific) | 12-methyl-trans-tetra-dec-2-enoyl-ACP + H+ + NADH -> 12-methyl-tetra-decanoyl-ACP + NAD+ | cytosol | 1.3.1.9 | UM5_RS06165 | -
3OAS12M14: 12-methyl-tetra-decanoyl-ACPmalonyl-[acyl-carrier-protein] C-acyltransferase (decarboxylating) | 12-methyl-tetra-decanoyl-ACP + H+ + Malonyl-[acyl-carrier protein] -> 14-methyl-3-oxo-hexa-decanoyl-ACP + acyl carrier protein + CO2 | cytosol | 2.3.1.41 | (UM5_RS17625 or UM5_RS06170) and UM5_RS17650 | -
3OAR14M16: 14-methyl-3-oxo-hexa-decanoyl-ACPNADP+ oxidoreductase | 14-methyl-3-oxo-hexa-decanoyl-ACP + H+ + NADPH <-> 14-methyl-3-hydroxy-hexa-decanoyl-ACP + NADP+ | cytosol | 1.1.1.100 | UM5_RS17630 | -
3HAD14M16: 14-methyl-3-hydroxy-hexa-decanoyl-ACP hydro-lyase | 14-methyl-3-hydroxy-hexa-decanoyl-ACP -> 14-methyl-trans-hexa-dec-2-enoyl-ACP + H2O | cytosol | 4.2.1.59 | - | -
EAR14M16x: 14-methyl-trans-hexa-dec-2-enoyl-ACPNAD+ oxidoreductase (A-specific) | 14-methyl-trans-hexa-dec-2-enoyl-ACP + H+ + NADH -> 14-methyl-hexa-decanoyl-ACP + NAD+ | cytosol | 1.3.1.9 | UM5_RS06165 | -
EAR10M11x: 10-methyl-trans-undec-2-enoyl-ACPNAD+ oxidoreductase (A-specific) | 10-methyl-trans-undec-2-enoyl-ACP + H+ + NADH -> 10-methyl-undecanoyl-ACP + NAD+ | cytosol | 1.3.1.9 | UM5_RS06165 | -
3OAS10M11: 10-methyl-undecanoyl-ACPmalonyl-[acyl-carrier-protein] C-acyltransferase (decarboxylating) | 10-methyl-undecanoyl-ACP + H+ + Malonyl-[acyl-carrier protein] -> 12-methyl-3-oxo-tridecanoyl-ACP + acyl carrier protein + CO2 | cytosol | 2.3.1.41 | (UM5_RS17625 or UM5_RS06170) and UM5_RS17650 | -
3OAR12M13: 12-methyl-3-oxo-tridecanoyl-ACPNADP+ oxidoreductase | 12-methyl-3-oxo-tridecanoyl-ACP + H+ + NADPH <-> 12-methyl-3-hydroxy-tridecanoyl-ACP + NADP+ | cytosol | 1.1.1.100 | UM5_RS17630 | -
EAR12M13x: 12-methyl-trans-tridec-2-enoyl-ACPNAD+ oxidoreductase (A-specific) | 12-methyl-trans-tridec-2-enoyl-ACP + H+ + NADH -> 12-methyl-tridecanoyl-ACP + NAD+ | cytosol | 1.3.1.9 | UM5_RS06165 | -
3OAS12M13: 12-methyl-tridecanoyl-ACPmalonyl-[acyl-carrier-protein] C-acyltransferase (decarboxylating) | 12-methyl-tridecanoyl-ACP + H+ + Malonyl-[acyl-carrier protein] -> 14-methyl-3-oxo-pentadecanoyl-ACP + acyl carrier protein + CO2 | cytosol | 2.3.1.41 | (UM5_RS06170 or UM5_RS17625) and UM5_RS17650 | -
3OAR14M15: 14-methyl-3-oxo-pentadecanoyl-ACPNADP+ oxidoreductase | 14-methyl-3-oxo-pentadecanoyl-ACP + H+ + NADPH <-> 14-methyl-3-hydroxy-pentadecanoyl-ACP + NADP+ | cytosol | 1.1.1.100 | UM5_RS17630 | -
EAR14M15x: 14-methyl-trans-pentadec-2-enoyl-ACPNAD+ oxidoreductase (A-specific) | 14-methyl-trans-pentadec-2-enoyl-ACP + H+ + NADH -> 14-methyl-pentadecanoyl-ACP + NAD+ | cytosol | 1.3.1.9 | UM5_RS06165 | -
EAR4M5x: 4-methyl-trans-pent-2-enoyl-ACPNAD+ oxidoreductase (A-specific) | 4-methyl-trans-pent-2-enoyl-ACP + H+ + NADH -> 4-methyl-pentanoyl-ACP + NAD+ | cytosol | 1.3.1.9 | UM5_RS06165 | -
3OAS4M5: 4-methyl-pentanoyl-ACPmalonyl-[acyl-carrier-protein] C-acyltransferase (decarboxylating) | 4-methyl-pentanoyl-ACP + H+ + Malonyl-[acyl-carrier protein] -> 6-methyl-3-oxo-heptanoyl-ACP + acyl carrier protein + CO2 | cytosol | 2.3.1.41 | UM5_RS17650 and (UM5_RS06170 or UM5_RS17625) | -
3OAR6M7: 6-methyl-3-oxo-heptanoyl-ACPNADP+ oxidoreductase | 6-methyl-3-oxo-heptanoyl-ACP + H+ + NADPH <-> 6-methyl-3-hydroxy-heptanoyl-ACP + NADP+ | cytosol | 1.1.1.100 | UM5_RS17630 | -
EAR6M7x: 6-methyl-trans-hept-2-enoyl-ACPNAD+ oxidoreductase (A-specific) | 6-methyl-trans-hept-2-enoyl-ACP + H+ + NADH -> 6-methyl-heptanoyl-ACP + NAD+ | cytosol | 1.3.1.9 | UM5_RS06165 | -
3OAS6M7: 6-methyl-heptanoyl-ACPmalonyl-[acyl-carrier-protein] C-acyltransferase (decarboxylating) | 6-methyl-heptanoyl-ACP + H+ + Malonyl-[acyl-carrier protein] -> 8-methyl-3-oxo-nonanoyl-ACP + acyl carrier protein + CO2 | cytosol | 2.3.1.41 | UM5_RS17650 and (UM5_RS06170 or UM5_RS17625) | -
3OAR8M9: 8-methyl-3-oxo-nonanoyl-ACPNADP+ oxidoreductase | 8-methyl-3-oxo-nonanoyl-ACP + H+ + NADPH <-> 8-methyl-3-hydroxy-nonanoyl-ACP + NADP+ | cytosol | 1.1.1.100 | UM5_RS17630 | -
EAR8M9x: 8-methyl-trans-non-2-enoyl-ACPNAD+ oxidoreductase (A-specific) | 8-methyl-trans-non-2-enoyl-ACP + H+ + NADH -> 8-methyl-nonanoyl-ACP + NAD+ | cytosol | 1.3.1.9 | UM5_RS06165 | -
3OAS8M9: 8-methyl-nonanoyl-ACPmalonyl-[acyl-carrier-protein] C-acyltransferase (decarboxylating) | 8-methyl-nonanoyl-ACP + H+ + Malonyl-[acyl-carrier protein] -> 10-methyl-3-oxo-undecanoyl-ACP + acyl carrier protein + CO2 | cytosol | 2.3.1.41 | UM5_RS17650 and (UM5_RS17625 or UM5_RS06170) | -
3OAR10M11: 10-methyl-3-oxo-undecanoyl-ACPNADP+ oxidoreductase | 10-methyl-3-oxo-undecanoyl-ACP + H+ + NADPH <-> 10-methyl-3-hydroxy-undecanoyl-ACP + NADP+ | cytosol | 1.1.1.100 | UM5_RS17630 | -
FACOAL140i: Fatty-Acid- Coenzyme A Ligase (Tetradecanoate) | ATP + CoA + tetradecanoate (n-C14:0) -> AMP + Diphosphate + Tetradecanoyl-CoA (n-C14:0CoA) | cytosol | 6.2.1.3 | UM5_RS06710 | -
FACOAL160i: C160 Fatty Acid Activation | ATP + CoA + Hexadecanoate (n-C16:0) -> AMP + Palmitoyl-CoA (n-C16:0CoA) + Diphosphate | cytosol | 6.2.1.3 | UM5_RS06710 | -
FACOAL161: Fatty-Acid- Coenzyme A Ligase (Hexadecenoate) | ATP + CoA + Hexadecenoate (n-C16:1) <-> AMP + Hexadecenoyl-CoA (n-C16:1CoA) + Diphosphate | cytosol | - | UM5_RS06710 | -
FACOAL180i: C180 Fatty Acid Activation | ATP + CoA + octadecanoate (n-C18:0) -> AMP + Diphosphate + Stearoyl-CoA (n-C18:0CoA) | cytosol | 6.2.1.3 | UM5_RS06710 | -
FACOAL181i: C181 Fatty Acid Activation | ATP + CoA + octadecenoate (n-C18:1) -> AMP + Octadecenoyl-CoA (n-C18:1CoA) + Diphosphate | cytosol | 6.2.1.3 | UM5_RS06710 | -
FACOALAI15: fatty-acid--CoA ligase (ANTEISO15) | ATP + CoA + Fatty acid (Anteiso-C15:0) <-> fa4coa,Anteiso-C15:0 CoA Anteisopentadecanoyl-CoA + AMP + Diphosphate | cytosol | 6.2.1.3 | UM5_RS06710 | -
FACOALAI17: fatty-acid--CoA ligase (ANTEISO17) | ATP + CoA + Fatty acid (Anteiso-C17:0) <-> fa12coa,Anteiso-C17:0 CoA Anteisoheptadecanoyl-CoA + AMP + Diphosphate | cytosol | 6.2.1.3 | UM5_RS06710 | -
FACOALI14: fatty-acid--CoA ligase (ISO14) | ATP + CoA + Fatty acid (Iso-C14:0) <-> AMP + fa1coa,Iso-C14:0 CoA Isotetradecanoyl-CoA + Diphosphate | cytosol | 6.2.1.3 | UM5_RS06710 | -
FACOALI15: fatty-acid--CoA ligase (ISO15) | ATP + CoA + Fatty acid (Iso-C15:0) <-> AMP + fa3coa,Iso-C15:0 CoA Isopentadecanoyl-CoA + Diphosphate | cytosol | 6.2.1.3 | UM5_RS06710 | -
FACOALI16: fatty-acid--CoA ligase (ISO16) | ATP + CoA + Fatty acid (iso-C16:0) <-> AMP + fa6coa,Iso-C16:0 CoA Isohexadecanoyl-CoA + Diphosphate | cytosol | 6.2.1.3 | UM5_RS06710 | -
FACOALI17: fatty-acid--CoA ligase (ISO17) | ATP + CoA + Fatty acid (Iso-C17:0) <-> AMP + fa11coa, Iso-C17:0 CoA Isoheptadecanoyl-CoA + Diphosphate | cytosol | 6.2.1.3 | UM5_RS06710 | -
KAS14: beta-ketoacyl-ACP synthase | Acetyl-ACP + H+ + Malonyl-[acyl-carrier protein] -> acyl carrier protein + Acetoacetyl-ACP + CO2 | cytosol | 2.3.1.41 | UM5_RS17650 and (UM5_RS17625 or UM5_RS06170) | -
3OAR40: 3-oxoacyl-[acyl-carrier-protein] reductase (n-C4:0) | Acetoacetyl-ACP + H+ + NADPH <-> (3R)-3-Hydroxyacyl-[acyl-carrier protein] + NADP+ | cytosol | 1.1.1.100 | UM5_RS17630 | -
3HAD40: 3-hydroxyacyl-[acyl-carrier-protein] dehydratase (n-C4:0) | (3R)-3-Hydroxyacyl-[acyl-carrier protein] -> But-2-enoyl-[acyl-carrier protein] + H2O | cytosol | 4.2.1.59 | - | -
EAR40x: enoyl-[acyl-carrier-protein] reductase (NADH) (n-C4:0) | But-2-enoyl-[acyl-carrier protein] + H+ + NADH -> Butyryl-ACP (n-C4:0ACP) + NAD+ | cytosol | 1.3.1.9 | UM5_RS06165 | -
3OAS60: 3-oxoacyl-[acyl-carrier-protein] synthase (n-C6:0) | Butyryl-ACP (n-C4:0ACP) + H+ + Malonyl-[acyl-carrier protein] -> 3-Oxohexanoyl-[acyl-carrier protein] + acyl carrier protein + CO2 | cytosol | 2.3.1.41 | UM5_RS17650 and (UM5_RS17625 or UM5_RS06170) | -
3OAR60: 3-oxoacyl-[acyl-carrier-protein] reductase (n-C6:0) | 3-Oxohexanoyl-[acyl-carrier protein] + H+ + NADPH <-> (R)-3-Hydroxyhexanoyl-[acyl-carrier protein] + NADP+ | cytosol | 1.1.1.100 | UM5_RS17630 | -
3HAD60: 3-hydroxyacyl-[acyl-carrier-protein] dehydratase (n-C6:0) | (R)-3-Hydroxyhexanoyl-[acyl-carrier protein] -> H2O + trans-Hex-2-enoyl-[acyl-carrier protein] | cytosol | 4.2.1.59 | - | -
EAR60x: enoyl-[acyl-carrier-protein] reductase (NADH) (n-C6:0) | H+ + NADH + trans-Hex-2-enoyl-[acyl-carrier protein] -> Hexanoyl-ACP (n-C6:0ACP) + NAD+ | cytosol | 1.3.1.9 | UM5_RS06165 | -
3OAS80: 3-oxoacyl-[acyl-carrier-protein] synthase (n-C8:0) | H+ + Hexanoyl-ACP (n-C6:0ACP) + Malonyl-[acyl-carrier protein] -> 3-Oxooctanoyl-[acyl-carrier protein] + acyl carrier protein + CO2 | cytosol | 2.3.1.41 | (UM5_RS06170 or UM5_RS17625) and UM5_RS17650 | -
3OAR80: 3-oxoacyl-[acyl-carrier-protein] reductase (n-C8:0) | 3-Oxooctanoyl-[acyl-carrier protein] + H+ + NADPH <-> (R)-3-Hydroxyoctanoyl-[acyl-carrier protein] + NADP+ | cytosol | 1.1.1.100 | UM5_RS17630 | -
3HAD80: 3-hydroxyacyl-[acyl-carrier-protein] dehydratase (n-C8:0) | (R)-3-Hydroxyoctanoyl-[acyl-carrier protein] -> H2O + trans-Oct-2-enoyl-[acyl-carrier protein] | cytosol | 4.2.1.59 | - | -
EAR80x: enoyl-[acyl-carrier-protein] reductase (NADH) (n-C8:0) | H+ + NADH + trans-Oct-2-enoyl-[acyl-carrier protein] -> NAD+ + Octanoyl-ACP (n-C8:0ACP) | cytosol | 1.3.1.9 | UM5_RS06165 | -
3OAS100: 3-oxoacyl-[acyl-carrier-protein] synthase (n-C10:0) | H+ + Malonyl-[acyl-carrier protein] + Octanoyl-ACP (n-C8:0ACP) -> 3-Oxodecanoyl-[acyl-carrier protein] + acyl carrier protein + CO2 | cytosol | 2.3.1.41 | (UM5_RS06170 or UM5_RS17625) and UM5_RS17650 | -
3OAR100: 3-oxoacyl-[acyl-carrier-protein] reductase (n-C10:0) | 3-Oxodecanoyl-[acyl-carrier protein] + H+ + NADPH <-> (R)-3-Hydroxydecanoyl-[acyl-carrier protein] + NADP+ | cytosol | 1.1.1.100 | UM5_RS17630 | -
3HAD100: 3-hydroxyacyl-[acyl-carrier-protein] dehydratase (n-C10:0) | (R)-3-Hydroxydecanoyl-[acyl-carrier protein] -> H2O + trans-Dec-2-enoyl-[acyl-carrier protein] | cytosol | 4.2.1.59 | - | -
EAR100x: enoyl-[acyl-carrier-protein] reductase (NADH) (n-C10:0) | H+ + NADH + trans-Dec-2-enoyl-[acyl-carrier protein] -> Decanoyl-ACP (n-C10:0ACP) + NAD+ | cytosol | 1.3.1.9 | UM5_RS06165 | -
3OAS120: 3-oxoacyl-[acyl-carrier-protein] synthase (n-C12:0) | Decanoyl-ACP (n-C10:0ACP) + H+ + Malonyl-[acyl-carrier protein] -> 3-Oxododecanoyl-[acyl-carrier protein] + acyl carrier protein + CO2 | cytosol | 2.3.1.41 | UM5_RS17650 and (UM5_RS06170 or UM5_RS17625) | -
3OAR120: 3-oxoacyl-[acyl-carrier-protein] reductase (n-C12:0) | 3-Oxododecanoyl-[acyl-carrier protein] + H+ + NADPH <-> (R)-3-Hydroxydodecanoyl-[acyl-carrier protein] + NADP+ | cytosol | 1.1.1.100 | UM5_RS17630 | -
3HAD120: 3-hydroxyacyl-[acyl-carrier-protein] dehydratase (n-C12:0) | (R)-3-Hydroxydodecanoyl-[acyl-carrier protein] -> H2O + trans-Dodec-2-enoyl-[acyl-carrier protein] | cytosol | 4.2.1.59 | - | -
EAR120x: enoyl-[acyl-carrier-protein] reductase (NADH) (n-C12:0) | H+ + NADH + trans-Dodec-2-enoyl-[acyl-carrier protein] -> Dodecanoyl-ACP (n-C12:0ACP) + NAD+ | cytosol | 1.3.1.9 | UM5_RS06165 | -
3OAS140: 3-oxoacyl-[acyl-carrier-protein] synthase (n-C14:0) | Dodecanoyl-ACP (n-C12:0ACP) + H+ + Malonyl-[acyl-carrier protein] -> 3-Oxotetradecanoyl-[acyl-carrier protein] + acyl carrier protein + CO2 | cytosol | 2.3.1.41 | (UM5_RS06170 or UM5_RS17625) and UM5_RS17650 | -
3OAR140: 3-oxoacyl-[acyl-carrier-protein] reductase (n-C14:0) | 3-Oxotetradecanoyl-[acyl-carrier protein] + H+ + NADPH <-> (R)-3-Hydroxytetradecanoyl-[acyl-carrier protein] + NADP+ | cytosol | 1.1.1.100 | UM5_RS17630 | -
3HAD140: 3-hydroxyacyl-[acyl-carrier-protein] dehydratase (n-C14:0) | (R)-3-Hydroxytetradecanoyl-[acyl-carrier protein] -> H2O + trans-Tetradec-2-enoyl-[acyl-carrier protein] | cytosol | 4.2.1.59 | - | -
EAR140x: enoyl-[acyl-carrier-protein] reductase (NADH) (n-C14:0) | H+ + NADH + trans-Tetradec-2-enoyl-[acyl-carrier protein] -> Myristoyl-ACP (n-C14:0ACP) + NAD+ | cytosol | 1.3.1.9 | UM5_RS06165 | -
3OAS160: 3-oxoacyl-[acyl-carrier-protein] synthase (n-C16:0) | H+ + Malonyl-[acyl-carrier protein] + Myristoyl-ACP (n-C14:0ACP) -> 3-Oxohexadecanoyl-[acyl-carrier protein] + acyl carrier protein + CO2 | cytosol | 2.3.1.41 | (UM5_RS06170 or UM5_RS17625) and UM5_RS17650 | -
3OAR160: 3-oxoacyl-[acyl-carrier-protein] reductase (n-C16:0) | 3-Oxohexadecanoyl-[acyl-carrier protein] + H+ + NADPH <-> R-3-hydroxypalmitoyl-[acyl-carrier protein] + NADP+ | cytosol | 1.1.1.100 | UM5_RS17630 | -
3HAD160: 3-hydroxyacyl-[acyl-carrier-protein] dehydratase (n-C16:0) | R-3-hydroxypalmitoyl-[acyl-carrier protein] -> H2O + trans-Hexadec-2-enoyl-[acyl-carrier protein] | cytosol | 4.2.1.59 | - | -
EAR160x: enoyl-[acyl-carrier-protein] reductase (NADH) (n-C16:0) | H+ + NADH + trans-Hexadec-2-enoyl-[acyl-carrier protein] -> NAD+ + Palmitoyl-ACP (n-C16:0ACP) | cytosol | 1.3.1.9 | UM5_RS06165 | -
3OAS180: 3-oxoacyl-[acyl-carrier-protein] synthase (n-C18:0) | H+ + Malonyl-[acyl-carrier protein] + Palmitoyl-ACP (n-C16:0ACP) -> 3-Oxooctadecanoyl-[acyl-carrier protein] + acyl carrier protein + CO2 | cytosol | 2.3.1.41 | (UM5_RS17625 or UM5_RS06170) and UM5_RS17650 | -
3OAR180: 3-oxoacyl-[acyl-carrier-protein] reductase (n-C18:0) | 3-Oxooctadecanoyl-[acyl-carrier protein] + H+ + NADPH <-> (R)-3-Hydroxyoctadecanoyl-[acyl-carrier protein] + NADP+ | cytosol | 1.1.1.100 | UM5_RS17630 | -
3HAD180: 3-hydroxyacyl-[acyl-carrier-protein] dehydratase (n-C18:0) | (R)-3-Hydroxyoctadecanoyl-[acyl-carrier protein] -> H2O + trans-octadec-2-enoyl-[acyl-carrier protein] | cytosol | 4.2.1.59 | - | -
EAR180x: enoyl-[acyl-carrier-protein] reductase (NADH) (n-C18:0) | H+ + NADH + trans-octadec-2-enoyl-[acyl-carrier protein] -> NAD+ + Octadecanoyl-ACP (n-C18:0ACP) | cytosol | 1.3.1.9 | UM5_RS06165 | -